# Cardiolipin Biosynthesis CL(a-13:0/a-25:0/18:2(9Z,11Z)/a-17:0) (SMP0044937, PW045841)

Organism: Homo sapiens
Category: Disease

## Description
Cardiolipin (CL) is an important component of the inner mitochondrial membrane where it constitutes about 20% of the total lipid composition. It is essential for the optimal function of numerous enzymes that are involved in mitochondrial energy metabolism. (Wikipedia) Cardiolipin biosynthesis occurs mainly in the mitochondria, but there also exists an alternative synthesis route for CDP-diacylglycerol that takes place in the endoplasmic reticulum. This second route may supplement this pathway. All membrane-localized enzymes are coloured dark green in the image. First, dihydroxyacetone phosphate (or glycerone phosphate) from glycolysis is used by the cytosolic enzyme glycerol-3-phosphate dehydrogenase [NAD(+)] to synthesize sn-glycerol 3-phosphate. Second, the mitochondrial outer membrane enzyme glycerol-3-phosphate acyltransferase esterifies an acyl-group to the sn-1 position of sn-glycerol 3-phosphate to form 1-acyl-sn-glycerol 3-phosphate (lysophosphatidic acid or LPA). Third, the enzyme 1-acyl-sn-glycerol-3-phosphate acyltransferase converts LPA into phosphatidic acid (PA or 1,2-diacyl-sn-glycerol 3-phosphate) by esterifying an acyl-group to the sn-2 position of the glycerol backbone. PA is then transferred to the inner mitochondrial membrane to continue cardiolipin synthesis. Fourth, magnesium-dependent phosphatidate cytidylyltransferase catalyzes the conversion of PA into CDP-diacylglycerol. Fifth, CDP-diacylglycerol--glycerol-3-phosphate 3-phosphatidyltransferase synthesizes phosphatidylglycerophosphate (PGP). Sixth, phosphatidylglycerophosphatase and protein-tyrosine phosphatase dephosphorylates PGP to form phosphatidylglycerol (PG). Last, cardiolipin synthase catalyzes the synthesis of cardiolipin by transferring a phosphatidyl group from a second CDP-diacylglycerol to PG. It requires a divalent metal cation cofactor. Newly synthesized cardiolipins undergo remodeling, a process carried out by the enzyme tafazzin. A mutated tafazzin gene disrupts this post-synthetic remodeling and causes Barth syndrome (BTHS), an X-linked human disease (PMID: 16973164). BTHS patients seem to lack acyl specificity and consequently, many potential cardiolipin species can exist (PMID: 16226238).

## Reactions and transport
1. NADH + Dihydroxyacetone phosphate + Hydrogen Ion => NAD + Glycerol 3-phosphate; enzyme: Glycerol-3-phosphate dehydrogenase [NAD(+)], cytoplasmic (GPD1)
2. Anteisotridecanoyl-CoA + Glycerol 3-phosphate => Coenzyme A + LPA(a-13:0/0:0); enzyme: Glycerol-3-phosphate acyltransferase 1, mitochondrial (GPAM)
3. Anteisopentacosanoyl-CoA + LPA(a-13:0/0:0) => Coenzyme A + PA(a-13:0/a-25:0); enzyme: 1-acyl-sn-glycerol-3-phosphate acyltransferase epsilon (AGPAT5)
4. Cytidine triphosphate + PA(a-13:0/a-25:0) => CDP-DG(a-13:0/a-25:0) + Pyrophosphate; enzyme: Phosphatidate cytidylyltransferase 2 (CDS2); EC 2.7.7.41
5. CDP-DG(a-13:0/a-25:0) + Glycerol 3-phosphate => PGP(a-13:0/a-25:0) + Cytidine monophosphate; enzyme: CDP-diacylglycerol--glycerol-3-phosphate 3-phosphatidyltransferase, mitochondrial (PGS1); EC 2.7.8.5
6. PGP(a-13:0/a-25:0) + Water => PG(a-13:0/a-25:0) + Phosphate; enzyme: Phosphatidylglycerophosphatase and protein-tyrosine phosphatase 1 (PTPMT1)
7. PG(a-13:0/a-25:0) + CDP-DG(18:2(9Z,11Z)/a-17:0) => Cytidine monophosphate + CL(a-13:0/a-25:0/18:2(9Z,11Z)/a-17:0); enzyme: Cardiolipin synthase (CRLS1)

## Linked pathways
Glycolysis via Dihydroxyacetone phosphate

## Proteins
Phosphatidate cytidylyltransferase 2 (CDS2, O95674); Cardiolipin synthase (CRLS1, Q9UJA2); CDP-diacylglycerol--glycerol-3-phosphate 3-phosphatidyltransferase, mitochondrial (PGS1, Q32NB8); Glycerol-3-phosphate acyltransferase 1, mitochondrial (GPAM, Q9HCL2); Glycerol-3-phosphate dehydrogenase [NAD(+)], cytoplasmic (GPD1, P21695); Phosphatidylglycerophosphatase and protein-tyrosine phosphatase 1 (PTPMT1, Q8WUK0); 1-acyl-sn-glycerol-3-phosphate acyltransferase epsilon (AGPAT5, Q9NUQ2)

## Metabolites
Anteisopentacosanoyl-CoA; Anteisotridecanoyl-CoA; CDP-DG(18:2(9Z,11Z)/a-17:0); CDP-DG(a-13:0/a-25:0); CL(a-13:0/a-25:0/18:2(9Z,11Z)/a-17:0); Coenzyme A; Cytidine monophosphate; Cytidine triphosphate; Dihydroxyacetone phosphate; Glycerol 3-phosphate; Hydrogen Ion; LPA(a-13:0/0:0); NAD; NADH; PA(a-13:0/a-25:0); PG(a-13:0/a-25:0); PGP(a-13:0/a-25:0); Phosphate; Pyrophosphate; Water

## References
PMID 16678169, PMID 21173190, PMID 22409430, PMID 18238778, PMID 16460752, PMID 24549054, PMID 7772607, PMID 14702039, PMID 17974005